One subsystem of AGORA2 Bacillus sp B jedd, a genome-scale metabolic model of Bacillus sp B jedd, version 2.01: 6 reactions and 7 genes.

- Butanoyl-CoA + FAD <=> crotonoyl-CoA(4-) + FADH2 in the cytosol. acyl-CoA dehydrogenase (butanoyl-CoA) (EC 1.3.3.6, 1.3.8.1, 1.3.8.7), encoded by BN1002_RS10980 or (BN1002_RS19920 or BN1002_RS19915). MetaNetX MNXR81478.
- (R)-Acetoin + CoA + NAD+ <=> Acetaldehyde + Acetyl-CoA + H+ + NADH in the cytosol. acetoin dehydrogenase complex (EC 2.3.1.190), no gene assigned. MetaNetX MNXR9077.
- FAD + glutaryl-CoA(5-) + H+ => crotonoyl-CoA(4-) + CO2 + FADH2 in the cytosol. glutaryl-CoA dehydrogenase (EC 1.3.8.6), encoded by BN1002_RS10980. MetaNetX MNXR83034.
- Hydroxymethylglutaryl-CoA => Acetoacetate + Acetyl-CoA in the cytosol. Hydroxymethylglutaryl-CoA lyase (EC 4.1.3.4), encoded by BN1002_RS12475. MetaNetX MNXR2984.
- D-Malate + NAD+ => CO2 + NADH + Pyruvate in the cytosol. malate decarboxylating oxidoreductase (decarboxylating) (EC 1.1.1.83), encoded by BN1002_RS10965. MetaNetX MNXR3382.
- Acetoacetyl-CoA + H+ + NADPH => (S)-3-hydroxybutanoyl-CoA(4-) + NADP+ in the cytosol. acetoacetyl-CoA reductase reversible, encoded by BN1002_RS19925 or BN1002_RS10555.

Genes: BN1002_RS10980, BN1002_RS19920, BN1002_RS19915, BN1002_RS12475, BN1002_RS10965, BN1002_RS19925, BN1002_RS10555

Subsystem: Butanoate metabolism